One subsystem of 138677.3 (emmamglass/PATHGENN), a genome-scale metabolic model of Chlamydia pneumoniae J138: 47 reactions and 31 genes.
The model file names no subsystems; reactions are grouped by the subsystem or pathway that their identifiers have in BiGG, VMH, KEGG or MetaCyc, so a group may be only a fragment of its pathway.
Identifiers like suli:C1J05_04215 are KEGG genes, often of other species, which seem to stand in for this genome's matching genes.

1. APS:ATP adenylyltransferase, EC 2.7.7.53
   ATP + APS => Sulfate + AppppA + H+  (cytosol)
   Genes: suli:C1J05_04215

2. P1,P4-Bis(5'-Adenosyl)-Tetraphosphate Adenylohydrolase, EC 3.6.1.17, 3.6.1.61
   H2O + AppppA <=> ATP + AMP + H+  (cytosol)
   Genes: puv:PUV_13500

3. ADP:ATP adenylyltransferase, EC 2.7.7.53
   ADP + ATP => Phosphate + H+ + AppppA  (cytosol)
   Genes: suli:C1J05_04215

4. 2'-Deoxyguanosine 5'-diphosphate:oxidized-thioredoxin, EC 1.17.4.1
   GDP + trdrd <=> dGDP + H2O + trdox  (cytosol)
   Genes: cpn:CPn0985 or cpn:CPn0984

5. Dgmp Phosphotransferase, EC 2.7.4.12, 2.7.4.8
   dGMP + ATP + H+ <=> ADP + dGDP  (cytosol)
   Genes: cpn:CPn0120

6. Dgdp Phosphotransferase, EC 2.7.4.6
   ATP + dGDP <=> ADP + dGTP  (cytosol)
   Genes: cpn:CPn0619

7. 2'-Deoxyguanosine 5'-triphosphate diphosphohydrolase, EC 3.6.1.-, 3.6.1.19
   H2O + dGTP => PPi + 2 H+ + dGMP  (cytosol)
   Genes: cstr:CBE89_09050 or cpa:CP_1097

8. 2'-Deoxyguanosine 5'-monophosphate phosphohydrolase, EC 3.1.3.5
   H2O + dGMP => Deoxyguanosine + Phosphate  (cytosol)
   Genes: cpn:CPn0262 or ibu:IB211_02953c

9. dATP:pyruvate O2-phosphotransferase, EC 2.7.1.40
   Phosphoenolpyruvate + H+ + dGDP <=> Pyruvate + dGTP  (cytosol)
   Genes: cpj:pyk

10. GTP:pyruvate 2-O-phosphotransferase, EC 2.7.1.40
   GDP + Phosphoenolpyruvate + H+ <=> Pyruvate + GTP  (cytosol)
   Genes: cpj:pyk

11. dATP:pyruvate 2-O-phosphotransferase, EC 2.7.1.40
   Phosphoenolpyruvate + H+ + dADP <=> Pyruvate + dATP  (cytosol)
   Genes: cpj:pyk

12. Dadp Phosphotransferase, EC 2.7.4.6
   ATP + dADP <=> ADP + dATP  (cytosol)
   Genes: cpn:CPn0619

13. 2'-Deoxyadenosine 5'-diphosphate:oxidized-thioredoxin, EC 1.17.4.1
   ADP + trdrd <=> dADP + H2O + trdox  (cytosol)
   Genes: cpn:CPn0985 or cpn:CPn0984

14. Atp:Damp Phosphotransferase, EC 2.7.4.11, 2.7.4.3
   dAMP + ATP + H+ <=> ADP + dADP  (cytosol)
   Genes: cpn:CPn0244

15. Diphosphate 5-Phospho-Alpha-D-Ribosyltransferase, EC 2.4.2.22, 2.4.2.7, 2.4.2.8
   Guanine + PRPP => GMP + PPi + H+  (cytosol)
   Genes: syf:Synpcc7942_2454

16. Guanylate Kinase, EC 2.7.4.8
   ATP + H+ + GMP <=> ADP + GDP  (cytosol)
   Genes: cpn:CPn0120

17. 5'-AMP nucleotidase, EC 3.1.3.5
   H2O + GMP <=> Guanosine + Phosphate  (cytosol)
   Genes: cpn:CPn0262 or ibu:IB211_02953c

18. 1-(5'-Phosphoribosyl)-5-Amino-4-Imidazolecarboxamide:Pyrophosphate Phosphoribosyltransferase, EC 2.4.2.7
   5-Amino-4-imidazolecarboxyamide + PRPP => AICAR + PPi + H+  (cytosol)
   Genes: syf:Synpcc7942_2454

19. 3.6.4.9-RXN, EC 3.6.1.15, 3.6.1.3, 3.6.1.5
   H2O + ATP => ADP + Phosphate + H+  (cytosol)
   Genes: ful:C4N20_00715

20. Guanosine-5'-Triphosphate,3'-Diphosphate Pyrophosphatase, EC 3.6.1.11, 3.6.1.40
   Guanosine 5'-triphosphate,3'-diphosphate + H2O => Guanosine 3',5'-bis(diphosphate) + Phosphate + H+  (cytosol)
   Genes: tcm:HL41_06670

21. Adenylate Cyclase, Nucleus, EC 4.6.1.1
   ATP => cAMP + PPi + H+  (cytosol)
   Genes: aba:Acid345_2395 or beba:BWI17_07395 or ter:Tery_3412 or noh:G5V57_02960

22. Adenosine 3',5'-Phosphate 5'-Nucleotidohydrolase, Nucleus, EC 3.1.4.17, 3.1.4.53
   H2O + cAMP => AMP + H+  (cytosol)
   Genes: lpg:BB562_14870 or krd:A3780_21260

23. Guanylate Cyclase, Nucleus, EC 4.6.1.1, 4.6.1.2
   GTP => cGMP + PPi + H+  (cytosol)
   Genes: aba:Acid345_2395 or beba:BWI17_07395 or ter:Tery_3412 or noh:G5V57_02960

24. Sulfate Adenylyltransferase, EC 2.7.7.4
   PPi + APS => ATP + Sulfate  (cytosol)
   Genes: nio:NITINOP_1277 or fer:FNB15_04195 or gox:GOX0926 or gao:A2G06_08380

25. Adenylylsulfate Kinase, EC 2.7.1.25
   ATP + APS <=> ADP + 3-phosphoadenylylsulfate + H+  (cytosol)
   Genes: nio:NITINOP_1277 or fer:FNB15_04195 or gox:GOX0926

26. GTP diphosphohydrolase (diphosphate-forming), EC 3.6.1.19, 3.6.1.8
   H2O + GTP => PPi + 2 H+ + GMP  (cytosol)
   Genes: cstr:CBE89_09050 or cpa:CP_1097

27. Adenylokinase, EC 2.7.4.3
   ATP + AMP + H+ <=> 2 ADP  (cytosol)
   Genes: cpn:CPn0244

28. 5'-Nucleotidase, EC 3.1.3.5
   H2O + AMP => Adenosine + Phosphate  (cytosol)
   Genes: cpn:CPn0262 or ibu:IB211_02953c

29. ATP:IDP phosphotransferase, EC 2.7.4.6
   ATP + IDP <=> ADP + ITP  (cytosol)
   Genes: cpn:CPn0619

30. Inosine 5'-triphosphate pyrophosphohydrolase, EC 3.6.1.-, 3.6.1.19, 3.6.1.8
   H2O + ITP => PPi + 2 H+ + IMP  (cytosol)
   Genes: cstr:CBE89_09050 or cpa:CP_1097

31. IMP dehydrogenase, EC 1.1.1.205
   IMP + H2O + NAD <=> XMP + NADH + H+  (cytosol)
   Genes: haxi:HAALTHF_52190n or bbd:Belba_1216 or cpj:guaB

32. Gmp Synthetase, EC 6.3.4.1, 6.3.5.2
   ATP + NH3 + XMP => PPi + AMP + 3 H+ + GMP  (cytosol)
   Genes: cpn:CPn0171

33. GMP synthase, EC 6.3.5.2
   H2O + ATP + L-Glutamine + XMP => PPi + AMP + L-Glutamate + 3 H+ + GMP  (cytosol)
   Genes: cpn:CPn0171

34. Xanthosine 5'-Phosphate Phosphohydrolase, EC 3.1.3.5
   H2O + XMP => Xanthosine + Phosphate  (cytosol)
   Genes: cpn:CPn0262 or ibu:IB211_02953c

35. 5'-AMP nucleotidase, EC 3.1.3.5, 3.1.3.99
   H2O + IMP <=> Inosine + Phosphate  (cytosol)
   Genes: cpn:CPn0262 or ibu:IB211_02953c

36. ATP:ADP phosphatransferase
   =>
   Genes: cpn:CPn0619 Closed in the default model.

37. Gdp Phosphotransferase, EC 2.7.4.6
   ATP + GDP <=> ADP + GTP  (cytosol)
   Genes: cpn:CPn0619

38. Atp:Didp Phosphotransferase, EC 2.7.4.6
   dIDP + ATP <=> dITP + ADP  (cytosol)
   Genes: cpn:CPn0619

39. 2'-Deoxyinosine-5'-triphosphate pyrophosphohydrolase, EC 3.6.1.-, 3.6.1.19
   dITP + H2O => dIMP + PPi + 2 H+  (cytosol)
   Genes: cstr:CBE89_09050 or cpa:CP_1097

40. Amp Phosphoribohydrolase, EC 3.2.2.4
   H2O + AMP <=> alpha-D-Ribose 5-phosphate + Adenine  (cytosol)
   Genes: cpn:CPn0894

41. ADENPRIBOSYLTRAN-RXN, EC 2.4.2.7, 2.4.2.8
   PRPP + Adenine => PPi + AMP + H+  (cytosol)
   Genes: syf:Synpcc7942_2454

42. Adenine aminohydrolase, EC 3.5.4.2
   H2O + H+ + Adenine <=> HYXN + NH3  (cytosol)
   Genes: cpeo:CPE1_0548

43. P1,P4-Bis(5'-nucleosyl)-tetraphosphate nucleotidohydrolase, EC 3.6.1.17
   XppppX + H2O => H+ + XMP + XTP  (cytosol)
   Genes: puv:PUV_13500

44. XTP pyrophosphohydrolase, EC 3.6.1.-, 3.6.1.19, 3.6.1.66
   XTP + H2O => PPi + 2 H+ + XMP  (cytosol)
   Genes: cstr:CBE89_09050 or cpa:CP_1097

45. Bis(5'-Nucleosyl)-Tetraphosphatase (Asymmetrical), EC 3.6.1.17
   GppppG + H2O => GTP + H+ + GMP  (cytosol)
   Genes: puv:PUV_13500

46. 2'-Deoxyadenosine 5'-monophosphate phosphohydrolase, EC 3.1.3.5
   H2O + dAMP => Deoxyadenosine + Phosphate  (cytosol)
   Genes: cpn:CPn0262 or ibu:IB211_02953c

47. ATP:deoxyadenosine 5'-phosphotransferase, EC 2.7.1.76
   ATP + Deoxyadenosine <=> ADP + H+ + dAMP  (cytosol)

Genes: suli:C1J05_04215, cpn:CPn0985, cpn:CPn0984, haxi:HAALTHF_52190n, bbd:Belba_1216, cpj:guaB, syf:Synpcc7942_2454, ful:C4N20_00715, cpn:CPn0120, tcm:HL41_06670, aba:Acid345_2395, beba:BWI17_07395, ter:Tery_3412, noh:G5V57_02960, nio:NITINOP_1277, fer:FNB15_04195, gox:GOX0926, gao:A2G06_08380, cpn:CPn0171, cstr:CBE89_09050, cpa:CP_1097, cpeo:CPE1_0548, cpn:CPn0244, cpn:CPn0262, ibu:IB211_02953c, cpn:CPn0619, cpn:CPn0894, cpj:pyk, puv:PUV_13500, lpg:BB562_14870, krd:A3780_21260

Subsystem: Purine metabolism